One subsystem of AGORA2 Escherichia coli Envira 10 1, a genome-scale metabolic model of Escherichia coli Envira 10 1, version 2.01: 18 reactions and 26 genes.

1. 5-Hydroxy-L-Tryptophan Decarboxy-Lyase, EC 4.1.1.28
   5-hydroxy-L-tryptophan + proton => Carbon dioxide + Serotonin  (cytosol)
   Genes: ECENVIRA101_RS11260 or WP_001005579.1
   MetaNetX MNXR95078

2. 5-Hydroxykynurenamine Decarboxy-Lyase, EC 4.1.1.28
   5-hydroxykynurenine + proton => 5-Hydroxykynurenamine + Carbon dioxide  (cytosol)
   Genes: ECENVIRA101_RS11260 or WP_001005579.1
   MetaNetX MNXR279

3. Acetyl Coenzyme A C-Acetyltransferase, EC 2.3.1.9
   2 Acetyl-CoA <=> Acetoacetyl-CoA + Coenzyme A  (cytosol)
   Genes: (WP_000438729.1 or WP_000531954.1 or ECENVIRA101_RS25020 or ECENVIRA101_RS16195) or (ECENVIRA101_RS18680 or ECENVIRA101_RS16195 or WP_000656022.1 or ECENVIRA101_RS25020)
   Rhea 21039; KEGG R00238; MetaNetX MNXR95194

4. anthranilate synthase, EC 4.1.3.27
   chorismate + L-glutamine => anthranilate + L-glutamate + proton + Pyruvate  (cytosol)
   Genes: 1115998.3.1891_2_5.peg or 1115998.3.1892_1.peg
   MetaNetX MNXR32743

5. anthranilate phosphoribosyltransferase, EC 2.4.2.18
   anthranilate + 5-Phospho-alpha-D-ribose 1-diphosphate => Diphosphate + N-(5-Phospho-D-ribosyl)anthranilate  (cytosol)
   Genes: 1115998.3.1891_2_5.peg
   MetaNetX MNXR68365

6. phosphoribosylanthranilate isomerase, EC 5.3.1.24
   N-(5-Phospho-D-ribosyl)anthranilate <=> 1-(2-Carboxyphenylamino)-1-deoxy-D-ribulose 5-phosphate  (cytosol)
   Genes: 1115998.3.1890_9_6.peg
   MetaNetX MNXR4422

7. indole-3-glycerol-phosphate synthase, EC 4.1.1.48
   1-(2-Carboxyphenylamino)-1-deoxy-D-ribulose 5-phosphate + proton => C-(3-Indolyl)-glycerol 3-phosphate + Carbon dioxide + Water  (cytosol)
   Genes: 1115998.3.1890_9_6.peg
   MetaNetX MNXR3091

8. tryptophan synthase (indoleglycerol phosphate), EC 4.2.1.20
   C-(3-Indolyl)-glycerol 3-phosphate + L-serine => Glyceraldehyde 3-phosphate + Water + L-tryptophan  (cytosol)
   Genes: 1115998.3.1888_10.peg or 1115998.3.1889_11.peg
   MetaNetX MNXR7565

9. (1S,2R)-1-C-(indol-3-yl)glycerol 3-phosphate, EC 4.2.1.20
   C-(3-Indolyl)-glycerol 3-phosphate <=> Glyceraldehyde 3-phosphate + Indole  (cytosol)
   Genes: (ECENVIRA101_RS09350 and ECENVIRA101_RS09355) or ECENVIRA101_RS04830
   MetaNetX MNXR9546

10. tryptophan synthase (indole), EC 4.2.1.122, 4.2.1.20
   Indole + L-serine => Water + L-tryptophan  (cytosol)
   Genes: (ECENVIRA101_RS09355 and ECENVIRA101_RS09350) or ECENVIRA101_RS04830

11. L-Tryptophan Decarboxy-Lyase, EC 4.1.1.28
   proton + L-tryptophan => Carbon dioxide + Tryptamine  (cytosol)
   Genes: ECENVIRA101_RS11260 or WP_001005579.1
   Rhea 30342; KEGG R00685; MetaNetX MNXR101250

12. Tryptophan 2-monooxygenase, EC 1.13.12.3
   O2 + L-tryptophan => Carbon dioxide + Water + Indole-3-acetamide  (cytosol)
   MetaNetX MNXR7538

13. Tryptophanase (L-tryptophan) irreversible
   Water + L-tryptophan => Indole + Ammonium + Pyruvate  (cytosol)

14. anthranilate synthase 2, EC 4.1.3.27
   chorismate + Ammonium => anthranilate + Water + proton + Pyruvate  (cytosol)
   Genes: (ECENVIRA101_RS09370 and ECENVIRA101_RS09365) or (WP_000052173.1 or ECENVIRA101_RS04665)
   MetaNetX MNXR81688

15. 5-(2-Formylethyl)-4,6-dihydroxypicolinate: NADP+ Oxidoreductase
   5-(beta-Formylethyl)-4,6-dihydroxypicolinate + Water + Nicotinamide adenine dinucleotide phosphate <=> 5-(beta-Carboxyethyl)-4,6-dihydroxypicolinate + 2 proton + Nicotinamide adenine dinucleotide phosphate - reduced  (cytosol)
   Genes: WP_000799956.1 or ECENVIRA101_RS22345 or WP_001289162.1

16. 5-(2-Formylethyl)-4,6-dihydroxypicolinate: NAD+ Oxidoreductase
   5-(beta-Formylethyl)-4,6-dihydroxypicolinate + Water + Nicotinamide adenine dinucleotide <=> 5-(beta-Carboxyethyl)-4,6-dihydroxypicolinate + 2 proton + Nicotinamide adenine dinucleotide - reduced  (cytosol)
   Genes: WP_001289162.1 or ECENVIRA101_RS22345 or WP_000799956.1

17. Catalase, EC 1.11.1.6
   2 3-hydroxyanthranilate + 4 O2 => Cinnavalininate + 2 Hydrogen peroxide + 4 proton + 2 superoxide  (cytosol)
   Genes: ECENVIRA101_RS11190 or ECENVIRA101_RS12805
   KEGG R02670

18. Picolinic Acid Decarboxylase, EC 4.1.1.45
   cis,cis-2-amino-3-(3-oxoprop-1-enyl)but-2-enedioate + proton => 2-aminomuconate 6-semialdehyde(1-) + Carbon dioxide  (cytosol)
   Genes: WP_001265681.1
   Rhea 16560; KEGG R04323; MetaNetX MNXR102410

Genes: ECENVIRA101_RS11260, WP_001005579.1, WP_000438729.1, WP_000531954.1, ECENVIRA101_RS25020, ECENVIRA101_RS16195, ECENVIRA101_RS18680, WP_000656022.1, 1115998.3.1891_2_5.peg, 1115998.3.1892_1.peg, ECENVIRA101_RS09370, ECENVIRA101_RS09365, WP_000052173.1, ECENVIRA101_RS04665, WP_000799956.1, ECENVIRA101_RS22345, WP_001289162.1, ECENVIRA101_RS11190, ECENVIRA101_RS12805, 1115998.3.1890_9_6.peg, WP_001265681.1, 1115998.3.1888_10.peg, 1115998.3.1889_11.peg, ECENVIRA101_RS09355, ECENVIRA101_RS09350, ECENVIRA101_RS04830

Subsystem: Tryptophan metabolism